One subsystem of SRR9205562.asm1 (Gibbons-Lab/2021_microbiome_course_data), a genome-scale metabolic model of an organism or community that the file does not name: 44 reactions and 35 genes.
The model file names no subsystems; reactions are grouped by the subsystem or pathway that their identifiers have in BiGG, VMH, KEGG or MetaCyc, so a group may be only a fragment of its pathway.

- (R)-3-Hydroxyoctanoyl-[acyl-carrier protein] -> H2O + Trans-Oct-2-enoyl-[acyl-carrier protein] in the cytosol. 3-hydroxyacyl-[acyl-carrier-protein] dehydratase (n-C8:0) (EC 2.3.1.-, 2.3.1.85, 2.3.1.86, 4.2.1.58, 4.2.1.59, 4.2.1.61), encoded by k141_41_68. KEGG R04537; MetaNetX MNXR94888.
- H+ + NADH + Trans-Oct-2-enoyl-[acyl-carrier protein] -> NAD+ + Octanoyl-ACP (n-C8:0ACP) in the cytosol. Enoyl-[acyl-carrier-protein] reductase (NADH) (n-C8:0) (EC 2.3.1.-), encoded by k141_37_15. MetaNetX MNXR97867.
- H2O + Octanoyl-ACP (n-C8:0ACP) -> Acyl carrier protein + H+ + Octanoate (n-C8:0) in the cytosol. Fatty-acyl-ACP hydrolase (EC 3.1.2.21), no gene assigned. MetaNetX MNXR99125.
- Acyl carrier protein + ATP + Tetradecenoate (n-C14:1) -> AMP + Diphosphate + Cis-tetradec-7-enoyl-[acyl-carrier protein] (n-C14:1) in the cytosol. Acyl-[acyl-carrier-protein] synthetase  (n-C14:1) (EC 6.2.1.20), encoded by k141_87_283 or k141_93_11 or (k141_47_6 and k141_93_11) or (k141_74_94 and k141_93_11). MetaNetX MNXR95141.
- Acyl carrier protein + ATP + Hexadecenoate (n-C16:1) -> AMP + Cis-hexadec-9-enoyl-[acyl-carrier protein] (n-C16:1) + Diphosphate in the cytosol. Acyl-[acyl-carrier-protein] synthetase  (n-C16:1), encoded by k141_87_283 or k141_93_11 or (k141_47_6 and k141_93_11) or (k141_74_94 and k141_93_11). MetaNetX MNXR95143.
- Acyl carrier protein + ATP + Dodecanoate (n-C12:0) -> AMP + Dodecanoyl-ACP (n-C12:0ACP) + Diphosphate in the cytosol. Acyl-[acyl-carrier-protein] synthetase  (n-C12:0) (EC 6.2.1.), encoded by k141_87_283 or k141_93_11 or (k141_47_6 and k141_93_11) or (k141_74_94 and k141_93_11). MetaNetX MNXR95146.
- Acyl carrier protein + ATP + Octanoate (n-C8:0) -> AMP + Octanoyl-ACP (n-C8:0ACP) + Diphosphate in the cytosol. Acyl-[acyl-carrier-protein] synthetase  (n-C8:0) (EC 6.2.1.), encoded by k141_87_283 or k141_93_11 or (k141_47_6 and k141_93_11) or (k141_74_94 and k141_93_11). MetaNetX MNXR95148.
- 2 D-Alanine + ATP <-> ADP + D-Alanyl-D-alanine + H+ + Phosphate in the cytosol. D-alanine-D-alanine ligase (reversible) (EC 6.3.2.4), encoded by k141_90_12 or k141_93_357. Rhea 11224, 11225; KEGG R01150; MetaNetX MNXR95678.
- D-Alanyl-D-alanine + ATP + UDP-N-acetylmuramoyl-L-alanyl-D-gamma-glutamyl-meso-2,6-diaminopimelate -> ADP + H+ + Phosphate + UDP-N-acetylmuramoyl-L-alanyl-D-glutamyl-meso-2,6-diaminopimeloyl-D-alanyl-D-alanine in the cytosol. UDP-N-acetylmuramoyl-L-alanyl-D-glutamyl-meso-2,6-diaminopimeloyl-D-alanyl-D-alanine synthetase (EC 6.3.2.10), encoded by k141_93_292. MetaNetX MNXR105094.
- Undecaprenyl phosphate + UDP-N-acetylmuramoyl-L-alanyl-D-glutamyl-meso-2,6-diaminopimeloyl-D-alanyl-D-alanine -> Undecaprenyl-diphospho-N-acetylmuramoyl-L-alanyl-D-glutamyl-meso-2,6-diaminopimeloyl-D-alanyl-D-alanine + UMP in the cytosol. Phospho-N-acetylmuramoyl-pentapeptide-transferase (meso-2,6-diaminopimelate) (EC 2.7.8.13), encoded by k141_93_109. MetaNetX MNXR102373.
- UDP-N-acetyl-D-glucosamine + Undecaprenyl-diphospho-N-acetylmuramoyl-L-alanyl-D-glutamyl-meso-2,6-diaminopimeloyl-D-alanyl-D-alanine -> H+ + Undecaprenyl-diphospho-N-acetylmuramoyl-(N-acetylglucosamine)-L-ala-D-glu-meso-2,6-diaminopimeloyl-D-ala-D-ala + UDP in the cytosol. UDP-N-acetylglucosamine-N-acetylmuramyl-(pentapeptide)pyrophosphoryl-undecaprenol N-acetylglucosamine transferase (EC 2.4.1.227), encoded by k141_93_106. Rhea 31227, 31228; KEGG R05032, R06174; MetaNetX MNXR139325.
- ATP [cytosol] + CoA [cytosol] + Decanoate (n-C10:0) [periplasm] + H+ [periplasm] -> AMP [cytosol] + Decanoyl-CoA (n-C10:0CoA) [cytosol] + H+ [cytosol] + Diphosphate [cytosol]. Fatty-acid-CoA ligase (decanoate transport via vectoral Co-A coupling), encoded by k141_110_352 or k141_34_58 or k141_87_283 or k141_93_408. MetaNetX MNXR99142.
- Decanoyl-CoA (n-C10:0CoA) + H2O -> CoA + Decanoate (n-C10:0) + H+ in the cytosol. Fatty-acid-CoA thioesterase (decanoate) (EC 3.1.2.2), no gene assigned. MetaNetX MNXR99127.
- ATP [cytosol] + CoA [cytosol] + Dodecanoate (n-C12:0) [periplasm] + H+ [periplasm] -> AMP [cytosol] + Dodecanoyl-CoA (n-C12:0CoA) [cytosol] + H+ [cytosol] + Diphosphate [cytosol]. Fatty-acid-CoA ligase (dodecanoate transport via vectoral Co-A coupling), encoded by k141_110_352 or k141_34_58 or k141_87_283 or k141_93_408. MetaNetX MNXR99144.
- Dodecanoyl-CoA (n-C12:0CoA) + H2O -> CoA + Dodecanoate (n-C12:0) + H+ in the cytosol. Fatty-acid-CoA thioesterase (dodecanoate) (EC 3.1.2.2), no gene assigned. MetaNetX MNXR99128.
- ATP [cytosol] + CoA [cytosol] + H+ [periplasm] + Tetradecanoate (n-C14:0) [periplasm] -> AMP [cytosol] + H+ [cytosol] + Diphosphate [cytosol] + Tetradecanoyl-CoA (n-C14:0CoA) [cytosol]. Fatty-acid-CoA ligase (tetradecanoate transport via vectoral Co-A coupling), encoded by k141_110_352 or k141_34_58 or k141_87_283 or k141_93_408. MetaNetX MNXR99147.
- H2O + Tetradecanoyl-CoA (n-C14:0CoA) -> CoA + H+ + Tetradecanoate (n-C14:0) in the cytosol. Fatty-acid-CoA thioesterase (tetradecanoate) (EC 3.1.2.2), no gene assigned. MetaNetX MNXR99129.
- ATP [cytosol] + CoA [cytosol] + H+ [periplasm] + Tetradecenoate (n-C14:1) [periplasm] -> AMP [cytosol] + H+ [cytosol] + Diphosphate [cytosol] + Tetradecenoyl-CoA (n-C14:1CoA) [cytosol]. Fatty-acid-CoA ligase (tetradecenoate transport via vectoral Co-A coupling), encoded by k141_110_352 or k141_34_58 or k141_87_283 or k141_93_408. MetaNetX MNXR99149.
- H2O + Tetradecenoyl-CoA (n-C14:1CoA) -> CoA + H+ + Tetradecenoate (n-C14:1) in the cytosol. Fatty-acid-CoA thioesterase (tetradecenoate), no gene assigned. MetaNetX MNXR99130.
- ATP [cytosol] + CoA [cytosol] + H+ [periplasm] + Hexadecanoate (n-C16:0) [periplasm] -> AMP [cytosol] + H+ [cytosol] + Palmitoyl-CoA (n-C16:0CoA) [cytosol] + Diphosphate [cytosol]. Fatty-acid-CoA ligase (hexadecanoate transport via vectoral Co-A coupling), encoded by k141_110_352 or k141_34_58 or k141_87_283 or k141_93_408. Rhea 51716, 51717; MetaNetX MNXR99155.
- H2O + Palmitoyl-CoA (n-C16:0CoA) -> CoA + H+ + Hexadecanoate (n-C16:0) in the cytosol. Fatty-acid-CoA thioesterase (hexadecanoate) (EC 3.1.2.2, 3.1.2.22), no gene assigned. Rhea 16645, 16646; KEGG R01274; MetaNetX MNXR99131.
- ATP [cytosol] + CoA [cytosol] + H+ [periplasm] + Hexadecenoate (n-C16:1) [periplasm] -> AMP [cytosol] + H+ [cytosol] + Hexadecenoyl-CoA (n-C16:1CoA) [cytosol] + Diphosphate [cytosol]. Fatty-acid-CoA ligase (hexadecenoate transport via vectoral Co-A coupling), encoded by k141_110_352 or k141_34_58 or k141_87_283 or k141_93_408. MetaNetX MNXR99158.
- H2O + Hexadecenoyl-CoA (n-C16:1CoA) -> CoA + H+ + Hexadecenoate (n-C16:1) in the cytosol. Fatty-acid-CoA thioesterase (hexadecenoate), no gene assigned. MetaNetX MNXR99132.
- ATP [cytosol] + CoA [cytosol] + H+ [periplasm] + Octadecanoate (n-C18:0) [periplasm] -> AMP [cytosol] + H+ [cytosol] + Diphosphate [cytosol] + Stearoyl-CoA (n-C18:0CoA) [cytosol]. Fatty-acid-CoA ligase (octadecanoate transport via vectoral Co-A coupling), encoded by k141_110_352 or k141_34_58 or k141_87_283 or k141_93_408. Rhea 51720, 51721; MetaNetX MNXR99167.
- ATP [cytosol] + CoA [cytosol] + H+ [periplasm] + Octadecenoate (n-C18:1) [periplasm] -> AMP [cytosol] + H+ [cytosol] + Octadecenoyl-CoA (n-C18:1CoA) [cytosol] + Diphosphate [cytosol]. Fatty-acid-CoA ligase (octadecenoate transport via vectoral Co-A coupling), encoded by k141_110_352 or k141_34_58 or k141_87_283 or k141_93_408. MetaNetX MNXR99173.
- H2O + Octadecenoyl-CoA (n-C18:1CoA) -> CoA + H+ + Octadecenoate (n-C18:1) in the cytosol. Fatty-acid-CoA thioesterase (octadecenoate), no gene assigned. MetaNetX MNXR99134.
- ATP [cytosol] + CoA [cytosol] + H+ [periplasm] + Hexanoate (n-C6:0) [periplasm] -> AMP [cytosol] + H+ [cytosol] + Hexanoyl-CoA (n-C6:0CoA) [cytosol] + Diphosphate [cytosol]. Fatty-acid-CoA ligase (hexanoate transport via vectoral Co-A coupling), encoded by k141_110_352 or k141_34_58 or k141_87_283 or k141_93_408. MetaNetX MNXR99204.
- H2O + Hexanoyl-CoA (n-C6:0CoA) -> CoA + H+ + Hexanoate (n-C6:0) in the cytosol. Fatty-acid-CoA thioesterase (hexanoate), no gene assigned. MetaNetX MNXR99139.
- ATP [cytosol] + CoA [cytosol] + H+ [periplasm] + Octanoate (n-C8:0) [periplasm] -> AMP [cytosol] + H+ [cytosol] + Octanoyl-CoA (n-C8:0CoA) [cytosol] + Diphosphate [cytosol]. Fatty-acid-CoA ligase (octanoate transport via vectoral Co-A coupling), encoded by k141_110_352 or k141_34_58 or k141_87_283 or k141_93_408. Rhea 51824, 51825; MetaNetX MNXR99206.
- Acetyl-CoA + D-Glucosamine 1-phosphate -> N-Acetyl-D-glucosamine 1-phosphate + CoA + H+ in the cytosol. Glucosamine-1-phosphate N-acetyltransferase (EC 2.3.1.157, 2.3.1.4), encoded by k141_104_96 or k141_31_59 or k141_87_210 or k141_90_35. MetaNetX MNXR99841.
- N-Acetyl-D-glucosamine 1-phosphate + H+ + UTP -> Diphosphate + UDP-N-acetyl-D-glucosamine in the cytosol. UDP-N-acetylglucosamine diphosphorylase (EC 2.7.7.23), encoded by k141_104_96 or k141_31_59 or k141_87_210 or k141_90_35. MetaNetX MNXR105033.
- Phosphoenolpyruvate + UDP-N-acetyl-D-glucosamine -> Phosphate + UDP-N-acetyl-3-O-(1-carboxyvinyl)-D-glucosamine in the cytosol. UDP-N-acetylglucosamine 1-carboxyvinyltransferase (EC 2.5.1.7), encoded by k141_44_16. Rhea 18681, 18682; KEGG R00660; MetaNetX MNXR105032.
- H+ + NADPH + UDP-N-acetyl-3-O-(1-carboxyvinyl)-D-glucosamine -> NADP+ + UDP-N-acetylmuramate in the cytosol. UDP-N-acetylenolpyruvoylglucosamine reductase (EC 1.3.1.98), encoded by k141_23_15 or k141_87_197. Rhea 12248, 12249; KEGG R03192; MetaNetX MNXR141027.
- L-Alanine + ATP + UDP-N-acetylmuramate -> ADP + H+ + Phosphate + UDP-N-acetylmuramoyl-L-alanine in the cytosol. UDP-N-acetylmuramoyl-L-alanine synthetase (EC 6.3.2.8), encoded by k141_93_105 or k141_93_108. Rhea 23372, 23373; KEGG R03193; MetaNetX MNXR141024.
- ATP + D-Glutamate + UDP-N-acetylmuramoyl-L-alanine -> ADP + H+ + Phosphate + UDP-N-acetylmuramoyl-L-alanyl-D-glutamate in the cytosol. UDP-N-acetylmuramoyl-L-alanyl-D-glutamate synthetase (EC 6.3.2.9), encoded by k141_93_108. Rhea 16429, 16430; KEGG R02783; MetaNetX MNXR105038.
- Meso-2,6-Diaminoheptanedioate + ATP + UDP-N-acetylmuramoyl-L-alanyl-D-glutamate -> ADP + H+ + Phosphate + UDP-N-acetylmuramoyl-L-alanyl-D-gamma-glutamyl-meso-2,6-diaminopimelate in the cytosol. UDP-N-acetylmuramoyl-L-alanyl-D-glutamyl-meso-2,6-diaminopimelate synthetase (EC 6.3.2.13), encoded by k141_93_110. MetaNetX MNXR105013.
- D-Glucose 1-phosphate + H+ + UTP -> Diphosphate + UDPglucose in the cytosol. UTP-glucose-1-phosphate uridylyltransferase (irreversible) (EC 2.7.7.64, 2.7.7.9), encoded by k141_104_96 or k141_35_61. Rhea 19889, 19890; KEGG R00289; MetaNetX MNXR143121.
- D-Fructose 6-phosphate + L-Glutamine -> D-Glucosamine 6-phosphate + L-Glutamate in the cytosol. Glutamine-fructose-6-phosphate transaminase (EC 2.6.1.16), encoded by k141_87_111. MetaNetX MNXR100107.
- D-Glucosamine 1-phosphate <-> D-Glucosamine 6-phosphate in the cytosol. Phosphoglucosamine mutase (EC 5.4.2.10), encoded by k141_11_63 or k141_37_6. Rhea 23424, 23425; KEGG R02060; MetaNetX MNXR102526.
- D-Glutamate <-> L-Glutamate in the cytosol. Glutamate racemase (EC 5.1.1.3), encoded by k141_93_368. Rhea 12813, 12814; KEGG R00260; MetaNetX MNXR100288.
- GDP + H+ + D-Mannose 1-phosphate -> GDP-D-mannose + Phosphate in the cytosol. Mannose-1-phosphate guanylyltransferase (GDP) (EC 2.7.7.22), encoded by k141_34_59 or k141_87_121 or k141_87_154. Rhea 12905, 12906; KEGG R00883; MetaNetX MNXR101376.
- H2O + 1D-myo-Inositol 1-phosphate -> Myo-Inositol + Phosphate in the cytosol. Myo-inositol 1-phosphatase (EC 3.1.3.25), encoded by k141_34_25. Rhea 27670, 27671; KEGG R01185; MetaNetX MNXR101570.
- H2O + Undecaprenyl diphosphate -> H+ + Phosphate + Undecaprenyl phosphate in the cytosol. Undecaprenyl-diphosphatase, encoded by k141_88_7 or k141_95_224. Rhea 17069, 17070; MetaNetX MNXR105042.
- H2O + Undecaprenyl diphosphate -> H+ + Phosphate + Undecaprenyl phosphate in the extracellular space. Undecaprenyl-diphosphatase (periplasm), encoded by k141_95_224. Rhea 17069, 17070; MetaNetX MNXR105042.

Subsystem: Cell Envelope Biosynthesis